Reactions with no subsystem in an organism or community that the file does not name
Subsystem of L_helveticus_CNRZ32 (BioSystemsUM/lab_models), a genome-scale metabolic model of an organism or community that the file does not name. It holds 82 reactions and 79 genes.

- 3 Hydroxyoctanoyl acyl carrier protein <=> Trans Oct 2 enoyl acp + H2O in the cytoplasm. 3R 3 Hydroxybutanoyl acyl carrier protein hydro lyase, encoded by fabZ [LHE_RS12895] or LHE_RS12935.
- NAD+ + Octanoyl acyl carrier protein <=> Trans Oct 2 enoyl acp + H+ + NADH in the cytoplasm. Octanoyl acyl carrier protein malonyl CoA C acyltransferase, encoded by fabI [LHE_RS12955].
- DTDPglucose <=> dTDP-galactose in the cytoplasm. dTDP-glucose <=> dTDP-galactose, encoded by galE [LHE_RS19985].
- 3R 3 Hydroxydecanoyl acyl carrier protein + NADP+ <=> 3 Oxodecanoyl acyl carrier protein + H+ + NADPH in the cytoplasm. 3R 3 Hydroxydecanoyl acyl carrier protein NADP oxidoreductase, encoded by LHE_RS15355.
- Formamidopyrimidine nucleoside triphosphate + H2O => 2,5-Diaminopyrimidine nucleoside triphosphate + Formate in the cytoplasm. Formamidopyrimidine nucleoside triphosphate 7,8-8,9-dihydrolase Folate biosynthesis EC:3.5.4.16, encoded by LHE_RS18340 or folE [LHE_RS17880].
- CTP + Formate + H+ => CO2 + DCTP + H2O in the cytoplasm. CTP + Formate => dCTP + CO2 + H2O, encoded by nrdD [LHE_RS12300].
- 1.03203 DATP + 0.591102 DCTP + 0.60404 DGTP + 1.01987 DTTP => e-DNA + 3.24705 Diphosphate in the cytoplasm. e-DNA reaction, no gene assigned.
- 44.6 ATP + 0.066 e-Cofactor + 0.019 e-DNA + 0.114 e-Exopolysaccharide + 0.063 e-Lipid + 0.08 e-Lipoteichoic acid + 0.145 e-Peptidoglycan + 0.288 e-Protein + 0.09 e-RNA + 0.138 e-Teichoic acid + 44.6 H2O => 44.6 ADP + e-Biomass + 44.6 H+ + 44.6 Phosphate in the cytoplasm. e-Biomass reaction L helveticus, no gene assigned.
- Formate + H+ + UTP => CO2 + DUTP + H2O in the cytoplasm. UTP + Formate => dUTP + CO2 + H2O, encoded by nrdD [LHE_RS12300].
- ATP + Formate + H+ => CO2 + DATP + H2O in the cytoplasm. ATP + Formate => dATP + CO2 + H2O, encoded by nrdD [LHE_RS12300].
- Formate + GTP + H+ => CO2 + DGTP + H2O in the cytoplasm. GTP + Formate => dGTP + CO2 + H2O, encoded by nrdD [LHE_RS12300].
- 3R 3 Hydroxybutanoyl acyl carrier protein + NADP+ <=> Acetoacetyl acyl carrier protein + H+ + NADPH in the cytoplasm. 3R 3 Hydroxybutanoyl acyl carrier protein NADP oxidoreductase, encoded by LHE_RS15355.
- 3 Hydroxydodecanoyl acyl carrier protein + NADP+ <=> 3 Oxododecanoyl acyl carrier protein + H+ + NADPH in the cytoplasm. 3R 3 Hydroxydodecanoyl acyl carrier protein NADP oxidoreductase, encoded by LHE_RS15355.
- 3 Hydroxyhexanoyl acp <=> Trans Hex 2 enoyl acp + H2O in the cytoplasm. 3R 3 Hydroxybutanoyl acyl carrier protein hydro lyase, encoded by fabZ [LHE_RS12895] or LHE_RS12935.
- Trans Hex 2 enoyl acp + H+ + NADH => Hexanoyl acyl carrier protein + NAD+ in the cytoplasm. Hexanoyl acyl carrier proteinmalonyl CoA C acyltransferase, encoded by fabI [LHE_RS12955].
- H+ + Hexanoyl acyl carrier protein + Malonyl acyl carrier protein => 3 Oxooctanoyl acyl carrier protein + Acyl carrier Protein + CO2 in the cytoplasm. Hexanoyl acyl carrier proteinmalonyl acyl carrier protein C acyltransferase, encoded by fabF [LHE_RS12925].
- 3 Hydroxyoctanoyl acyl carrier protein + NADP+ <=> 3 Oxooctanoyl acyl carrier protein + H+ + NADPH in the cytoplasm. 3R 3 Hydroxyoctanoyl acyl carrier protein NADP oxidoreductase, encoded by LHE_RS15355.
- H+ + Hexadecanoyl acyl carrier protein + Malonyl acyl carrier protein <=> 3 Oxooctadecanoyl acp + Acyl carrier Protein + CO2 in the cytoplasm. Hexadecanoyl acyl carrier protein malonyl acyl carrier protein C acyltransferase, encoded by fabF [LHE_RS12925].
- 3 Oxooctadecanoyl acp + H+ + NADPH => 3R 3 Hydroxyoctadecanoyl acyl carrier protein + NADP+ in the cytoplasm. 3R 3 Hydroxyoctadecanoyl acyl carrier protein NADP oxidoreductase, encoded by LHE_RS15355 or LHE_RS12920.
- 3R 3 Hydroxyoctadecanoyl acyl carrier protein <=> Trans Octadec 2 enoyl acyl carrier protein + H2O in the cytoplasm. 3R 3 Hydroxyoctadecanoyl acyl carrier protein hydro lyase, encoded by LHE_RS12935 or fabZ [LHE_RS12895].
- Trans Octadec 2 enoyl acyl carrier protein => Oleoyl-[acyl-carrier protein] in the cytoplasm. Fatty acid enoyl isomerase FabM reaction 181, no gene assigned.
- Trans Octadec 2 enoyl acyl carrier protein + H+ + NADH => NAD+ + Cis Octadec 2 enoyl acyl carrier protein in the cytoplasm. Octadecanoyl acyl carrier protein malonyl CoA C acyltransferase, encoded by fabI [LHE_RS12955].
- Acyl-[acyl-carrier protein] + Phosphate <=> Acyl phosphate + Acyl carrier Protein + H+ in the cytoplasm. Acyl-[acyl-carrier protein] + Orthophosphate <=> Acyl phosphate + Acyl-carrier protein, encoded by plsX [LHE_RS19145].
- Acyl carrier Protein + Malonyl CoA => CoA + Malonyl acyl carrier protein in the cytoplasm. Malonyl CoA acyl carrier protein S malonyltransferase, encoded by LHE_RS12915.
- Acetyl-CoA + H+ + Malonyl acyl carrier protein => Acetoacetyl acyl carrier protein + CO2 + CoA in the cytoplasm. Beta ketoacyl ACP synthase III, encoded by LHE_RS12905.
- H+ + Malonyl acyl carrier protein + Tetradecanoyl acyl carrier protein => 3 Oxohexadecanoyl acp + Acyl carrier Protein + CO2 in the cytoplasm. Tetradecanoyl acyl carrier proteinmalonyl acyl carrier protein C acyltransferase, encoded by fabF [LHE_RS12925].
- 3R 3 Hydroxypalmitoyl acyl carrier protein + NADP+ <=> 3 Oxohexadecanoyl acp + H+ + NADPH in the cytoplasm. 3R 3 Hydroxypalmitoyl acyl carrier protein NADP oxidoreductase, encoded by LHE_RS15355.
- Dodecanoyl acyl carrier protein + H+ + Malonyl acyl carrier protein => 3 Oxotetradecanoyl acyl carrier protein + Acyl carrier Protein + CO2 in the cytoplasm. Dodecanoyl acyl carrier proteinmalonyl acyl carrier protein C acyltransferase, encoded by fabF [LHE_RS12925].
- 3R 3 Hydroxytetradecanoyl acyl carrier protein + NADP+ <=> 3 Oxotetradecanoyl acyl carrier protein + H+ + NADPH in the cytoplasm. 3R 3 Hydroxytetradecanoyl acyl carrier protein NADP oxidoreductase, encoded by LHE_RS15355.
- Decanoyl acyl carrier protein + H+ + Malonyl acyl carrier protein => 3 Oxododecanoyl acyl carrier protein + Acyl carrier Protein + CO2 in the cytoplasm. Decanoyl acyl carrier protein malonyl acyl carrier protein C acyltransferase, encoded by fabF [LHE_RS12925].
- H+ + Malonyl acyl carrier protein + Octanoyl acyl carrier protein => 3 Oxodecanoyl acyl carrier protein + Acyl carrier Protein + CO2 in the cytoplasm. Octanoyl acyl carrier protein malonyl acyl carrier protein C acyltransferase decarboxylating, encoded by fabF [LHE_RS12925].
- Butyryl acyl carrier protein + H+ + Malonyl acyl carrier protein => 3 Oxohexanoyl acyl carrier protein + Acyl carrier Protein + CO2 in the cytoplasm. Butyryl acyl carrier proteinmalonyl acyl carrier proteinC acyltransferase decarboxylating, encoded by fabF [LHE_RS12925].
- 3 Hydroxyhexanoyl acp + NADP+ <=> 3 Oxohexanoyl acyl carrier protein + H+ + NADPH in the cytoplasm. 3R 3 Hydroxyhexanoyl acyl carrier proteinNADP oxidoreductase, encoded by LHE_RS15355.
- 0.095068 UDP-N-acetyl-D-glucosamine + 2.2092 UDPglucose + 1.57451 UDPgalactose => e-Exopolysaccharide + 3.25283 H2O + 3.25283 UDP + 0.625939 UMP in the cytoplasm. e-EPS reaction, encoded by LHE_RS13680 and LHE_RS13685 and LHE_RS13690 and LHE_RS13700 and LHE_RS14495 and LHE_RS22805 and LHE_RS13725 and LHE_RS13695 and LHE_RS13720 and LHE_RS13715 and LHE_RS13710.
- Citrate <=> Acetate + Oxaloacetate in the cytoplasm. Citrate oxaloacetate-lyase ((pro-3S)-CH2COO- -->acetate) Citrate cycle (TCA cycle) EC:4.1.3.6, encoded by citE [LHE_RS16795] or citF [LHE_RS16800].
- 0.813038 ATP + 0.703421 CTP + 0.936618 GTP + 0.634775 UTP => e-RNA + 3.08785 Diphosphate in the cytoplasm. e-RNA reaction, no gene assigned.
- 1.5253 D-Alanine + 4.57589 CDPglycerol + 0.101686 UDP-N-acetyl-D-glucosamine + 0.101686 UDP-N-acetyl-D-mannosamine + 1.5253 UDPglucose => 4.57589 CMP + e-Teichoic acid + 7.72816 H2O + 1.62698 UDP + 0.101686 UMP in the cytoplasm. e-Teichoic acid reaction, encoded by LHE_RS14460.
- Beta D-Galactose <=> Alpha D galactose in the cytoplasm. Aldose 1 epimerase, encoded by LHE_RS19725.
- Acyl-[acyl-carrier protein] + 1 Acyl sn glycerol 3 phosphate L helveticus => Acyl carrier Protein + H+ + Phosphatidate L helveticus in the cytoplasm. Acyl-[acyl-carrier protein] + 1-Acyl-sn-glycerol 3-phosphate => Acyl-carrier protein + Phosphatidate, encoded by LHE_RS18960.
- CTP + H+ + Phosphatidate L helveticus <=> CDPdiacylglycerol L helveticus + Diphosphate in the cytoplasm. Phosphatidate cytidylyltransferase L helveticus, encoded by LHE_RS18925.
- CDPdiacylglycerol L helveticus + Glycerol 3-phosphate => CMP + H+ + Phosphatidylglycerophosphate L helveticus in the cytoplasm. Phosphatidylglycerol synthase L helveticus, encoded by pgsA [LHE_RS15365].
- H2O + Phosphatidylglycerophosphate L helveticus => Phosphatidylglycerol L helveticus + Phosphate in the cytoplasm. Phosphatidyl glycerol phosphate phosphatase L helveticus, encoded by LHE_RS16595 or LHE_RS20830.
- L-Lysine-tRNA (Lys) + Phosphatidylglycerol L helveticus => 1 lysyl phosphatidyl glycerol L helveticus + TRNA(Lys) in the cytoplasm. Lysylphosphatidyl glycerol synthetase L helveticus, encoded by LHE_RS20930.
- ATP + L-Lysine + TRNA(Lys) => AMP + H+ + L-Lysine-tRNA (Lys) + Diphosphate in the cytoplasm. Lysyl tRNA synthetase, encoded by lysS [LHE_RS22015].
- 0.302113 L-Alanyl-tRNA(Ala) + 0.378795 L-Arginyl-tRNA(Arg) + 0.512465 L-Asparaginyl-tRNA(Asn) + 0.499646 L-Aspartyl-tRNA(Asp) + 0.0591526 L-Cysteinyl-tRNA(Cys) + 0.375289 L-Glutaminyl-tRNA(Gln) + 0.464981 L-Glutamyl-tRNA(Glu) + 0.590041 Glycyl-tRNA(Gly) + 0.205022 L-Histidyl-tRNA(His) + 0.693125 L-Isoleucyl-tRNA(Ile) + 0.866218 L-Leucyl-tRNA(Leu) + 0.700769 L-Lysine-tRNA (Lys) + 0.248255 L-Methionyl-tRNA (Met) + 0.40355 L-Phenylalanyl-tRNA(Phe) + 0.324758 L-Prolyl-tRNA(Pro) + 0.537149 L-Seryl-tRNA(Ser) + 0.511767 L-Threonyl-tRNA(Thr) + 0.0919754 L-Tryptophanyl-tRNA(Trp) + 0.368098 L-Tyrosyl-tRNA(Tyr) + 0.623866 L-Valyl-tRNA(Val) => e-Protein + 8.75703 H2O + 0.302113 TRNA(Ala) + 0.378795 TRNA(Arg) + 0.512465 TRNA Asn C10H17O10PR2 + 0.499646 TRNA(Asp) + 0.0591526 TRNA(Cys) + 0.375289 TRNA(Gln) + 0.464981 TRNA (Glu) + 0.590041 TRNA(Gly) + 0.205022 TRNA(His) + 0.693125 TRNA(Ile) + 0.866218 TRNA(Leu) + 0.700769 TRNA(Lys) + 0.248255 TRNA(Met) + 0.40355 TRNA(Phe) + 0.324758 TRNA(Pro) + 0.537149 TRNA(Ser) + 0.511767 TRNA(Thr) + 0.0919754 TRNA(Trp) + 0.368098 TRNA(Tyr) + 0.623866 TRNA(Val) in the cytoplasm. e-Protein reaction, no gene assigned.
- L-Alanine + ATP + TRNA(Ala) => L-Alanyl-tRNA(Ala) + AMP + H+ + Diphosphate in the cytoplasm. Alanyl-tRNA synthetase, encoded by alaS [LHE_RS21230].
- ATP + L-Cysteine + TRNA(Cys) => AMP + L-Cysteinyl-tRNA(Cys) + H+ + Diphosphate in the cytoplasm. Cysteinyl-tRNA synthetase, encoded by LHE_RS21620.
- ATP + Glycine + TRNA(Gly) => AMP + Glycyl-tRNA(Gly) + H+ + Diphosphate in the cytoplasm. Glycyl-tRNA synthetase, encoded by glyQ [LHE_RS18380] or LHE_RS18375.
- ATP + L-Histidine + TRNA(His) => AMP + H+ + L-Histidyl-tRNA(His) + Diphosphate in the cytoplasm. Histidyl tRNA synthetase, encoded by LHE_RS16910.
- ATP + L-Isoleucine + TRNA(Ile) => AMP + H+ + L-Isoleucyl-tRNA(Ile) + Diphosphate in the cytoplasm. Isoleucyl tRNA synthetase, encoded by ileS [LHE_RS16235].
- ATP + L-Methionine + TRNA(Met) => AMP + H+ + L-Methionyl-tRNA (Met) + Diphosphate in the cytoplasm. Methionyl tRNA synthetase, encoded by metG [LHE_RS22365].
- ATP + L-Phenylalanine + TRNA(Phe) => AMP + H+ + L-Phenylalanyl-tRNA(Phe) + Diphosphate in the cytoplasm. Phenylalanyl tRNA synthetase, encoded by LHE_RS20470 or pheS [LHE_RS20105] or LHE_RS20100.
- ATP + L-Proline + TRNA(Pro) => AMP + H+ + Diphosphate + L-Prolyl-tRNA(Pro) in the cytoplasm. Prolyl-tRNA synthetase, encoded by LHE_RS18915.
- ATP + L-Serine + TRNA(Ser) => AMP + H+ + Diphosphate + L-Seryl-tRNA(Ser) in the cytoplasm. Seryl-tRNA synthetase, encoded by LHE_RS14205 or serS [LHE_RS14150].
- 0.152583 Cardiolipin L helveticus + 0.0381458 Phosphatidate L helveticus + 1.00451 Phosphatidylglycerol L helveticus => e-Lipid in the cytoplasm. e-Lipid reaction, no gene assigned.
- 0.203069 D-Glc-(1,6)-alpha-D-Gal-(1,2)-alpha-D-Glc-(1,3)-1,2-diacylglycerol + 2.50125 D-Alanine + 4.45327 Phosphatidylglycerol L helveticus => 4.45327 1,2-Diacyl-sn-glycerol + e-Lipoteichoic acid + 6.95452 H2O in the cytoplasm. e-Lipoteichoic acid reaction, no gene assigned.
- 1,2-Diacyl-sn-glycerol + UDPglucose => 1,2-Diacyl-3-alpha-D-glucosyl-sn-glycerol + H+ + UDP in the cytoplasm. UDP glucosyltransferase monoglucosyl L helveticus, encoded by LHE_RS20940.
- 1,2-Diacyl-3-alpha-D-glucosyl-sn-glycerol + UDPgalactose => Galactosylglucosyldiacylglycerol + H+ + UDP in the cytoplasm. UDP-alpha-D-galactose + 1,2-Diacyl-3-alpha-D-glucosyl-sn-glycerol => UDP + Galactosylglucosyldiacylglycerol, encoded by LHE_RS20935.
- Galactosylglucosyldiacylglycerol + UDPglucose => D-Glc-(1,6)-alpha-D-Gal-(1,2)-alpha-D-Glc-(1,3)-1,2-diacylglycerol + H+ + UDP in the cytoplasm. Galactosylglucosyldiacylglycerol + UDP-glucose => UDP + Glycolipid, no gene assigned.
- 2 Phosphatidylglycerol L helveticus => Cardiolipin L helveticus + Glycerol in the cytoplasm. Cardiolipin Synthase L helveticus, encoded by LHE_RS12130.
- (R)-10-Hydroxystearate <=> H2O + Octadecenoate (n-C18:1) in the cytoplasm. (R)-10-Hydroxystearate <=> (9Z)-Octadecenoic acid + H2O, encoded by LHE_RS15300.
- 0.208 Lactobacillic acid + 0.264 Hexadecanoate (n-C16:0) + 0.105 Hexadecenoic acid + 0.032 Octadecanoate (n-C18:0) + 0.34 Octadecenoate (n-C18:1) + 0.05 Tetradecanoic acid => e-Fatty acid in the cytoplasm. e-Fatty acid reaction, no gene assigned.
- e-Fatty acid + ATP => Acyl phosphate + ADP in the cytoplasm. ATP + Fatty acid => Acyl phosphate + ADP, encoded by LHE_RS19155.
- S-Adenosyl-L-methionine + Octadecenoate (n-C18:1) => Lactobacillic acid + S-Adenosyl-L-homocysteine in the cytoplasm. Cyclopropane fatty acid synthase n180, encoded by LHE_RS18965.
- 3R 3 Hydroxybutanoyl acyl carrier protein <=> But 2 enoyl acyl carrier protein + H2O in the cytoplasm. 3R 3 Hydroxybutanoyl acyl carrier protein hydro lyase, encoded by fabZ [LHE_RS12895] or LHE_RS12935.
- But 2 enoyl acyl carrier protein + H+ + NADH => Butyryl acyl carrier protein + NAD+ in the cytoplasm. Butyryl acyl carrier proteinmalonyl CoA C acyltransferase, encoded by fabI [LHE_RS12955].
- N-Acetylmuramoyl-Ala + H2O => N-Acetylmuramate + L-Alanine + H+ in the cytoplasm. N-Acetylmuramoyl-Ala + H2O => N-Acetylmuramate + L-Alanine, encoded by LHE_RS14515 or LHE_RS17075 or LHE_RS12395.
- 1.51145 D-Alanine + 1.00763 L-Alanine + 1.00763 D-Aspartate + 1.00763 D-Glutamate + 1.00763 L-Lysine + 1.00763 UDP-N-acetyl-D-glucosamine + 1.00763 UDP-N-acetylmuramate => e-Peptidoglycan + 7.5572 H2O + 2.0153 UDP in the cytoplasm. e-Peptidoglycan reaction, encoded by LHE_RS22270 or LHE_RS20405 or LHE_RS15380 or LHE_RS16185 or LHE_RS17280 or LHE_RS18215 or murG [LHE_RS16195] or LHE_RS15935 or murB [LHE_RS15580] or LHE_RS13395 or LHE_RS16315 or LHE_RS20545 or LHE_RS12200 or LHE_RS22110 or LHE_RS16190.
- N-Formylmethionyl-tRNA + H2O => N Formyl L methionine + H+ + TRNA(Met) in the cytoplasm. N-Formylmethionyl-tRNA + H2O => N-Formylmethionine + tRNA(met), encoded by LHE_RS22060.
- 3R 3 Hydroxytetradecanoyl acyl carrier protein <=> Trans Tetradec 2 enoyl acyl carrier protein + H2O in the cytoplasm. 3R 3 Hydroxypalmitoyl acyl carrier protein hydro lyase, encoded by fabZ [LHE_RS12895] or LHE_RS12935.
- Trans Tetradec 2 enoyl acyl carrier protein + H+ + NADH => NAD+ + Tetradecanoyl acyl carrier protein in the cytoplasm. Tetradecanoyl acyl carrier proteinmalonyl CoA C acyltransferase, encoded by fabI [LHE_RS12955].
- N1-(5-Phospho-D-ribosyl)glycinamide + H2O + 5,10-Methenyltetrahydrofolate => N2-Formyl-N1-(5-phospho-D-ribosyl)glycinamide + 2 H+ + 5,6,7,8-Tetrahydrofolate in the cytoplasm. N2-Formyl-N1-(5-phospho-D-ribosyl)glycinamide formyltransferase, encoded by purH [LHE_RS19850].
- 0.193062 S-Adenosyl-L-methionine + 0.314858 Biotin + 0.100221 CoA + 0.0979226 FAD + 0.168564 FMN + 0.115773 NAD+ + 0.103333 NADP+ + 0.35087 (R)-Pantothenate + 0.311251 Pyridoxal 5-phosphate + 0.204385 Riboflavin + 0.172694 5,6,7,8-Tetrahydrofolate + 0.0829572 Undecaprenyl diphosphate => e-Cofactor in the cytoplasm. e-Cofactor reaction, no gene assigned.
- 3 Hydroxydodecanoyl acyl carrier protein <=> Trans Dodec 2 enoyl acyl carrier protein + H2O in the cytoplasm. 3R 3 Hydroxybutanoyl acyl carrier protein hydro lyase, encoded by fabZ [LHE_RS12895] or LHE_RS12935.
- Trans Dodec 2 enoyl acyl carrier protein + H+ + NADH => Dodecanoyl acyl carrier protein + NAD+ in the cytoplasm. Dodecanoyl acyl carrier protein malonyl CoA C acyltransferase, encoded by fabI [LHE_RS12955].
- ADP + Thiamine diphosphate <=> AMP + Thiamin triphosphate in the cytoplasm. Thiamin diphosphate + ADP <=> Thiamin triphosphate + AMP, encoded by LHE_RS21825.
- 3R 3 Hydroxypalmitoyl acyl carrier protein <=> Trans Hexadec 2 enoyl acyl carrier protein + H2O in the cytoplasm. 3R 3 Hydroxypalmitoyl acyl carrier protein hydro lyase, encoded by fabZ [LHE_RS12895] or LHE_RS12935.
- Trans Hexadec 2 enoyl acyl carrier protein => Hexadecenoyl-[acyl-carrier protein] in the cytoplasm. Fatty acid enoyl isomerase FabM reaction, no gene assigned.
- Trans Hexadec 2 enoyl acyl carrier protein + H+ + NADH => Hexadecanoyl acyl carrier protein + NAD+ in the cytoplasm. Hexadecanoyl acyl carrier proteinmalonyl CoA C acyltransferase, encoded by fabI [LHE_RS12955].
- 3R 3 Hydroxydecanoyl acyl carrier protein <=> Trans Dec 2 enoyl acyl carrier protein + H2O in the cytoplasm. 3R 3 Hydroxybutanoyl acyl carrier protein hydro lyase, encoded by fabZ [LHE_RS12895] or LHE_RS12935.
- Trans Dec 2 enoyl acyl carrier protein + H+ + NADH => Decanoyl acyl carrier protein + NAD+ in the cytoplasm. Decanoyl acyl carrier proteinmalonyl CoA C acyltransferase, encoded by fabI [LHE_RS12955].
- 2 ATP + L-Glutamine + H2O + Bicarbonate => 2 ADP + Carbamoyl phosphate + L-Glutamate + 2 H+ + Phosphate in the cytoplasm. Hydrogen-carbonate:L-glutamine amido-ligase, encoded by carB [LHE_RS19410] or (LHE_RS18165 and LHE_RS18160) or (LHE_RS18165 and carB [LHE_RS19410]) or (carA [LHE_RS19415] and carB [LHE_RS19410]) or (carA [LHE_RS19415] and LHE_RS18160).

Genes: LHE_RS12905, LHE_RS15355, LHE_RS12920, LHE_RS20940, fabZ, LHE_RS12935, LHE_RS18965, LHE_RS20930, galE, LHE_RS18340, folE, fabI, ileS, LHE_RS20470, pheS, LHE_RS20100, fabF, pgsA, LHE_RS14205, serS, LHE_RS13680, LHE_RS13685, LHE_RS13690, LHE_RS13700, LHE_RS14495, LHE_RS22805, LHE_RS13725, LHE_RS13695, LHE_RS13720, LHE_RS13715, LHE_RS13710, citE, citF, LHE_RS16595, LHE_RS20830, LHE_RS19155, LHE_RS14460, lysS, nrdD, glyQ, LHE_RS18375, LHE_RS19725, plsX, LHE_RS18960, alaS, LHE_RS16910, LHE_RS15300, metG, LHE_RS12915, LHE_RS14515, LHE_RS17075, LHE_RS12395, LHE_RS22060, LHE_RS18925, LHE_RS21620, purH, LHE_RS21825, LHE_RS22270, LHE_RS20405, LHE_RS15380, LHE_RS16185, LHE_RS17280, LHE_RS18215, murG, LHE_RS15935, murB, LHE_RS13395, LHE_RS16315, LHE_RS20545, LHE_RS12200, LHE_RS22110, LHE_RS16190, LHE_RS12130, LHE_RS18915, LHE_RS20935, carB, LHE_RS18165, LHE_RS18160, carA